Bifidobacterium longum infantis ATCC 15697 (cgj-tang/MAMBO_MCMC_run): TETRAHYDROBIOPTERIN METABOLISM
Organism: Bifidobacterium longum subsp. infantis
3 reactions and 1 gene.
The model file names no subsystems; reactions are grouped by the subsystem or pathway that their identifiers have in BiGG, VMH, KEGG or MetaCyc, so a group may be only a fragment of its pathway.

1. GTP 7,8-8,9-dihydrolase Folate biosynthesis EC:3.5.4.16
   GTP + Water => Formamidopyrimidine nucleoside triphosphate  (cytosol)
   Genes: 0000000.0.peg.535 [g245]

2. 2-Amino-4-hydroxy-6-(erythro-1,2,3-trihydroxypropyl) dihydropteridine triphosphate 7,8-8,9-dihydrolase Folate biosynthesis EC:3.5.4.16
   7,8-dihydroneopterin 3'-triphosphate(4-) + Water => 2,5-Diamino-6-(5-triphosphoryl-3,4-trihydroxy-2-oxopentyl)- amino-4-oxopyrimidine  (cytosol)
   Genes: 0000000.0.peg.535 [g245]

3. GTP 7,8-8,9-dihydrolase Folate biosynthesis EC:3.5.4.16
   2,5-Diaminopyrimidine nucleoside triphosphate => 2,5-Diamino-6-(5-triphosphoryl-3,4-trihydroxy-2-oxopentyl)- amino-4-oxopyrimidine  (cytosol)
   Genes: 0000000.0.peg.535 [g245]